pyrimidine ribonucleosides salvage I in an organism or community that the file does not name
Subsystem of Rectum.out.p_ctg.gfa.seq.fa.len.linear.fa.bin.1402 (ParkinsonLab/ChickenGIT_modeling), a genome-scale metabolic model of an organism or community that the file does not name. It holds 22 reactions and 1 gene.

- ATP + Cytidine => H+ + ADP + CMP in the cytosol. ATP:cytidine 5'-phosphotransferase (EC 2.7.1.48), encoded by Rectum_out_p_ctg_gfa_seq_fa_len_linear_f_1291856_1292437.
- UTP + Cytidine => H+ + UDP + CMP in the cytosol. UTP:cytidine 5'-phosphotransferase (EC 2.7.1.48), encoded by Rectum_out_p_ctg_gfa_seq_fa_len_linear_f_1291856_1292437.
- GTP + Cytidine => H+ + GDP + CMP in the cytosol. GTP:cytidine 5'-phosphotransferase (EC 2.7.1.48), encoded by Rectum_out_p_ctg_gfa_seq_fa_len_linear_f_1291856_1292437.
- Cytidine + ITP => H+ + CMP + IDP in the cytosol. ITP:cytidine 5'-phosphotransferase (EC 2.7.1.48), encoded by Rectum_out_p_ctg_gfa_seq_fa_len_linear_f_1291856_1292437.
- Cytidine + dATP => H+ + CMP + dADP in the cytosol. dATP:cytidine 5'-phosphotransferase (EC 2.7.1.48), encoded by Rectum_out_p_ctg_gfa_seq_fa_len_linear_f_1291856_1292437.
- H2O + H+ + Cytidine => NH3 + Uridine in the cytosol. Cytidine aminohydrolase (EC 3.5.4.5, 3.5.4.14), no gene assigned.
- ATP + Uridine => H+ + ADP + UMP in the cytosol. ATP:uridine 5'-phosphotransferase (EC 2.7.1.48), encoded by Rectum_out_p_ctg_gfa_seq_fa_len_linear_f_1291856_1292437.
- UTP + Uridine => H+ + UMP + UDP in the cytosol. UTP:uridine 5'-phosphotransferase (EC 2.7.1.48), encoded by Rectum_out_p_ctg_gfa_seq_fa_len_linear_f_1291856_1292437.
- GTP + Uridine => H+ + UMP + GDP in the cytosol. GTP:uridine 5'-phosphotransferase (EC 2.7.1.48), encoded by Rectum_out_p_ctg_gfa_seq_fa_len_linear_f_1291856_1292437.
- ITP + Uridine => H+ + UMP + IDP in the cytosol. ITP:uridine 5'-phosphotransferase (EC 2.7.1.48), encoded by Rectum_out_p_ctg_gfa_seq_fa_len_linear_f_1291856_1292437.
- Uridine + dATP => H+ + UMP + dADP in the cytosol. dATP:uridine 5'-phosphotransferase (EC 2.7.1.48), encoded by Rectum_out_p_ctg_gfa_seq_fa_len_linear_f_1291856_1292437.
- Uridine + dGTP => H+ + UMP + dGDP in the cytosol. dGTP:uridine 5'-phosphotransferase (EC 2.7.1.48), encoded by Rectum_out_p_ctg_gfa_seq_fa_len_linear_f_1291856_1292437.
- Uridine + TTP => H+ + UMP + dTDP in the cytosol. dTTP:uridine 5'-phosphotransferase (EC 2.7.1.48), encoded by Rectum_out_p_ctg_gfa_seq_fa_len_linear_f_1291856_1292437.
- Uridine + dCTP => H+ + UMP + dCDP in the cytosol. dCTP:uridine 5'-phosphotransferase (EC 2.7.1.48), encoded by Rectum_out_p_ctg_gfa_seq_fa_len_linear_f_1291856_1292437.
- Uridine + dUTP => H+ + UMP + dUDP in the cytosol. dUTP:uridine 5'-phosphotransferase (EC 2.7.1.48), encoded by Rectum_out_p_ctg_gfa_seq_fa_len_linear_f_1291856_1292437.
- Cytidine + dGTP => H+ + CMP + dGDP in the cytosol. dGTP:cytidine 5'-phosphotransferase (EC 2.7.1.48), encoded by Rectum_out_p_ctg_gfa_seq_fa_len_linear_f_1291856_1292437.
- Cytidine + TTP => H+ + CMP + dTDP in the cytosol. dTTP:cytidine 5'-phosphotransferase (EC 2.7.1.48), encoded by Rectum_out_p_ctg_gfa_seq_fa_len_linear_f_1291856_1292437.
- Cytidine + dCTP => H+ + CMP + dCDP in the cytosol. dCTP:cytidine 5'-phosphotransferase (EC 2.7.1.48), encoded by Rectum_out_p_ctg_gfa_seq_fa_len_linear_f_1291856_1292437.
- Cytidine + dUTP => H+ + CMP + dUDP in the cytosol. dUTP:cytidine 5'-phosphotransferase (EC 2.7.1.48), encoded by Rectum_out_p_ctg_gfa_seq_fa_len_linear_f_1291856_1292437.
- H2O + H+ + Deoxycytidine => NH3 + Deoxyuridine in the cytosol. Deoxycytidine aminohydrolase (EC 3.5.4.5, 3.5.4.14), no gene assigned.
- H2O + H+ + 5'-Deoxy-5-fluorocytidine => NH3 + Doxifluridine in the cytosol. 5'-deoxy-5-fluorocytidine aminohydrolase (EC 3.5.4.5, 3.5.4.14), no gene assigned.
- ATP + 5-Fluorouridine => ADP + 5-Fluorouridine monophosphate in the cytosol. ATP:5-fluorouridine 5'-phosphotransferase (EC 2.7.1.48), encoded by Rectum_out_p_ctg_gfa_seq_fa_len_linear_f_1291856_1292437.